Organism: Saccharomyces cerevisiae
Category: Metabolite Pathway / Metabolic

## Summary
The biosynthesis of cardiolipin (CL) begins in the endoplasmic reticulum. Glycerone phosphate interacts with an NADPH resulting in the release of NADP and glycerol 3-phosphate. Glycerol 3-phosphate reacts with glycerol-3-phosphate O-acyltransferase resulting in the release of 1-acyl-sn-glycerol 3-phosphate (lysophosphatidic acid or LysoPA). The resulting compound reacts with an acyl-CoA via lysophosphatidate acyltransferase, resulting in the release of a phosphatidic acid (PA or 1,2-diacyl-sn-glycerol 3-phosphate). Phosphatidic acid is transported to the mitochondrial outer membrane. Once in, it gets transported into the mitochondrial inner membrane. The phosphatidic acid reacts with cytidine triphosphate through a phosphatidate cytidyltransferase resulting in the release of a CDP-diacylglycerol (CDP-DG). The resulting compound reacts with a glycerol 3-phosphate through a CDP-diacylglycerol-glycerol-3-phosphate 3-phosphatidyltransferase resulting in the release of cytidine monophosphate and phosphatidylglycerophosphate (PGP). PGP reacts with phosphatidylglycerophosphatase GEP4 resulting in the release of phosphatidylglycerol (PG). PG reacts with a CDP-DG through a cardiolipin synthase resulting in the release of CL and cytidine monophosphate. Cardiolipin remodelling begins with the removal of an acyl chain to form 1-monolysocardiolipin (1-MLCL) via the lipase Cld1p. This is followed by the enzyme Taz1p transferring an acyl chain from a phospholipid (e.g. phosphatidylcholine) to reform cardiolipin.

## Steps
1. Hydrogen Ion + Glycerone phosphate + NADPH => NADP + Glycerol 3-phosphate
2. (2E)-Hexadecenoyl-CoA + Glycerol 3-phosphate => Coenzyme A + 1-palmitoylglycerol 3-phosphate; catalysed by Glycerol-3-phosphate O-acyltransferase (GPT2, SCT1)
3. Palmityl-CoA + 1-palmitoylglycerol 3-phosphate => Coenzyme A + PA(14:0/15:1(9Z)); catalysed by oleoyl-CoA: lysophosphatidate acyltransferase (LOA1, ALE1, TGL4, SLC1, TGL5)
4. Transport: PA(14:0/15:1(9Z)) [Mitochondrial Outer Membrane] => PA(14:0/15:1(9Z)) [Inner Membrane]; transporter: Ups1/Mdm35p heterodimer (UPS1, MDM35)
5. Transport: PA(14:0/15:1(9Z)) [Endoplasmic Reticulum] => PA(14:0/15:1(9Z)) [Mitochondrial Outer Membrane]; transporter: ERMES COMPLEX (MMM1, MDM12, MDM10, MDM34)
6. Cytidine triphosphate + PA(14:0/15:1(9Z)) + Hydrogen Ion => CDP-DG(14:0/15:1(9Z)) + Pyrophosphate; catalysed by Phosphatidate cytidylyltransferase (CDS1, TAM41); EC 2.7.7.41
7. CDP-DG(14:0/15:1(9Z)) + Glycerol 3-phosphate => Cytidine monophosphate + PGP(16:0/16:0) + Hydrogen Ion; catalysed by CDP-diacylglycerol--glycerol-3-phosphate 3-phosphatidyltransferase (PGS1); EC 2.7.8.5
8. Water + PGP(16:0/16:0) => PG(16:0/16:0) + Phosphate; catalysed by Phosphatidylglycerophosphatase GEP4, mitochondrial (GEP4); EC 3.1.3.27
9. PG(16:0/16:0) + CDP-DG(20:1(11Z)/23:1(9Z)) => Cytidine monophosphate + Hydrogen Ion + CL(14:0/15:1(9Z)/20:1(11Z)/23:1(9Z)); catalysed by Cardiolipin synthase (CMP-forming) (CRD1); EC 2.7.8.41
10. CL(14:0/15:1(9Z)/20:1(11Z)/23:1(9Z)) => CL(14:0/15:1(9Z)/20:1(11Z)/23:1(9Z)) (the change is not specified)
11. CL(14:0/15:1(9Z)/20:1(11Z)/23:1(9Z)) => 1-MLCL(0:0/16:0/16:0/16:0); catalysed by lipase Cldp1 (CENPK1137D_3078)
12. 1-MLCL(0:0/16:0/16:0/16:0) => 2-MLCL(16:0/16:0/16:0/0:0)
13. 2-MLCL(16:0/16:0/16:0/0:0) => 2-MLCL(16:0/16:0/16:0/0:0) (the change is not specified)
14. 2-MLCL(16:0/16:0/16:0/0:0) => CL(14:0/15:1(9Z)/20:1(11Z)/23:1(9Z)); catalysed by transacylase Taz1p (CENPK1137D_1833)

## Proteins
Glycerol-3-phosphate O-acyltransferase 2 (GPT2, P36148); Glycerol-3-phosphate O-acyltransferase 1 (SCT1, P32784); acyl-CoA:lyso-phospholipid acyltransferase (ALE1, Q08548); Probable 1-acyl-sn-glycerol-3-phosphate acyltransferase (SLC1, P33333); Lipase 4 (TGL4, P36165); Lysophosphatidic acid:oleoyl-CoA acyltransferase 1 (LOA1, Q06508); Lipase 5 (TGL5, Q12043); CDP-diacylglycerol--glycerol-3-phosphate 3-phosphatidyltransferase (PGS1, P25578); Phosphatidate cytidylyltransferase, mitochondrial (TAM41, P53230); Phosphatidylglycerophosphatase GEP4, mitochondrial (GEP4, P38812); Protein UPS1, mitochondrial (UPS1, Q05776); Mitochondrial distribution and morphology protein 34 (MDM34, P53083); Phosphatidate cytidylyltransferase (CDS1, P38221); Mitochondrial distribution and morphology protein 35 (MDM35, O60200); Maintenance of mitochondrial morphology protein 1 (MMM1, P41800); Mitochondrial distribution and morphology protein 10 (MDM10, P18409); Mitochondrial distribution and morphology protein 12 (MDM12, Q92328); Cardiolipin synthase (CMP-forming) (CRD1, Q07560); lipase Cldp1 (CENPK1137D_3078, N1P9W4); transacylase Taz1p (CENPK1137D_1833, N1NWI7)

## Metabolites
(2E)-Hexadecenoyl-CoA; 1-MLCL(0:0/16:0/16:0/16:0); 1-palmitoylglycerol 3-phosphate; 2-MLCL(16:0/16:0/16:0/0:0); CDP-DG(14:0/15:1(9Z)); CDP-DG(20:1(11Z)/23:1(9Z)); CL(14:0/15:1(9Z)/20:1(11Z)/23:1(9Z)); Coenzyme A; Cytidine monophosphate; Cytidine triphosphate; Glycerol 3-phosphate; Glycerone phosphate; Hydrogen Ion; NADP; NADPH; PA(14:0/15:1(9Z)); PG(16:0/16:0); PGP(16:0/16:0); Palmityl-CoA; Phosphate; Pyrophosphate; Water

## References
PMID 8196651, PMID 7961476, PMID 15210723, PMID 7476212, PMID 8789261, PMID 9169874, PMID 11544256, PMID 8196765, PMID 24374639, PMID 7608137, PMID 1332308, PMID 8972579, PMID 8203164

Pathway: Cardiolipin Biosynthesis CL(14:0/15:1(9Z)/20:1(11Z)/23:1(9Z)) (SMP0008094, PW008952)